lane821s003044_shovill (franciscozorrilla/soil_auxo): Nitrogen metabolism
Organism: an organism or community that the file does not name
8 reactions and 9 genes.
The model file names no subsystems; reactions are grouped by the subsystem or pathway that their identifiers have in BiGG, VMH, KEGG or MetaCyc, so a group may be only a fragment of its pathway.

1. Agmatine deaminase, EC 3.5.3.12
   Agmatine + H2O => N-Carbamoylputrescine + Ammonium  (cytosol)

2. N-carbamoylputrescine amidohydrolase
   N-Carbamoylputrescine + 2 H2O + H+ => Bicarbonate + Ammonium + Putrescine  (cytosol)
   Genes: contig00003_182

3. Allantoinase, EC 3.5.2.5
   Allantoin + H2O => Allantoate + H+  (cytosol)
   Genes: contig00005_237 or contig00008_205

4. Glycine cleavage system, cytosol, EC 1.4.4.2, 1.8.1.4, 2.1.2.10
   CO2 + 5,10-Methylenetetrahydrofolate + NADH + Ammonium => Glycine + NAD+ + 5,6,7,8-Tetrahydrofolate  (cytosol)
   Genes: contig00034_38

5. Nitrate reductase (Ubiquinol-8)
   Nitrate [periplasm] + Ubiquinol-8 [cytosol] => H2O [periplasm] + Nitrite [periplasm] + Ubiquinone-8 [cytosol]
   Genes: contig00101_1 and contig00101_2 and contig00101_3

6. Nitrate reductase (Menaquinol-8) (periplasm), EC 1.7.99.4
   Menaquinol 8 [cytosol] + Nitrate [periplasm] => H2O [periplasm] + Menaquinone 8 [cytosol] + Nitrite [periplasm]
   Genes: contig00101_1 and contig00101_2 and contig00101_3

7. Nitrate reductase (Cytochrome c) periplasmic
   2 Ferrocytochrome C [cytosol] + 4 H+ [cytosol] + Nitrate [cytosol] => 2 Ferricytochrome c [cytosol] + H2O [cytosol] + 2 H+ [periplasm] + Nitrite [cytosol]
   Genes: contig00014_90

8. Ureidoglycolate hydrolase, EC 3.5.1.116, 3.5.3.19
   H2O + 2 H+ + (-)-Ureidoglycolate => CO2 + Glyoxylate + 2 Ammonium  (cytosol)
   Genes: contig00007_232

Genes: contig00005_237, contig00008_205, contig00003_182, contig00034_38, contig00101_1, contig00101_2, contig00101_3, contig00014_90, contig00007_232